Model Exported from COBRA Toolbox (emilpaulitz/PCM): MetaCyc:2-carboxy-1,4-naphthoquinol biosynthesis
Organism: an organism or community that the file does not name
11 reactions and 2 genes.

- 2 H+, proton + Chorismate -> Isochorismate in the chloroplast. chorismate hydroxymutase, encoded by ATAre_1_1G27410.
- Isochorismate -> 2 H+, proton + Chorismate in the chloroplast. chorismate hydroxymutase (reversible), encoded by ATAre_1_1G27410.
- 2 H+, proton + Chorismate -> Isochorismate in the chloroplast. chorismate hydroxymutase, encoded by ATAre_1_1G65880.
- Isochorismate -> 2 H+, proton + Chorismate in the chloroplast. chorismate hydroxymutase (reversible), encoded by ATAre_1_1G65880.
- Adenosine 5-triphosphate + 3 H+, proton + 2-Succinylbenzoate + Coenzyme A -> Adenosine 5-monophosphate + Diphosphate, Pyrophosphate + 2-Succinylbenzoyl-CoA in the chloroplast. O-succinylbenzoate:CoA ligase (AMP-forming), no gene assigned. Imported from aragem model, gpr from Uniprot
- 2-Succinylbenzoyl-CoA -> H2O, water + 1,4-Dihydroxy-2-naphthoyl-CoA in the chloroplast. 4-(2-carboxyphenyl)-4-oxobutanoyl-CoA dehydratase (cyclizing), no gene assigned. Evidence and GPR from Uniprot or BRENDA
- H2O, water + 1,4-Dihydroxy-2-naphthoyl-CoA -> 4 H+, proton + 1,4-Dihydroxy-2-naphthoate + Coenzyme A in the chloroplast. 1,4-dihydroxy-2-naphthoyl-CoA hydrolase, no gene assigned.
- 4 H+, proton + 1,4-Dihydroxy-2-naphthoate + Coenzyme A -> H2O, water + 1,4-Dihydroxy-2-naphthoyl-CoA in the chloroplast. 1,4-dihydroxy-2-naphthoyl-CoA hydrolase (reversible), no gene assigned.
- alpha-Ketoglutarate, 2-Oxoglutarate + 2 H+, proton + Isochorismate -> 2-Succinyl-5-enolpyruvyl-6-hydroxy-3-cyclohexene-1-carboxylate + CO2, carbon dioxide in the chloroplast. 2-succinyl-5-enolpyruvyl-6-hydroxy-3-cyclohexene-1-carboxylate synthase, no gene assigned. Imported from aragem model, gpr from Uniprot
- 2-Succinyl-5-enolpyruvyl-6-hydroxy-3-cyclohexene-1-carboxylate -> Pyruvate + H+, proton + (1R,6R)-6-Hydroxy-2-succinylcyclohexa-2,4-diene-1-carboxylate in the chloroplast. 2-succinyl-6-hydroxy-2,4-cyclohexadiene-1-carboxylate synthase, no gene assigned. Imported from aragem model, gpr from Uniprot
- (1R,6R)-6-Hydroxy-2-succinylcyclohexa-2,4-diene-1-carboxylate -> H2O, water + 2-Succinylbenzoate in the chloroplast. (1R,6R)-6-hydroxy-2-succinylcyclohexa-2,4-diene-1-carboxylate hydrolyase (2-succinylbenzoate-forming), no gene assigned. Imported from aragem model, gpr from Uniprot

Genes: ATAre_1_1G27410, ATAre_1_1G65880